# Benzoate degradation - Limosilactobacillus reuteri TD1
KEGG pathway lrr00362
Organism: Limosilactobacillus reuteri TD1 (Prokaryotes > Bacteria > Bacilli > Limosilactobacillus)
Genes are placed on KEGG's reference pathway by orthology. The organism may not use every step.
Class: Metabolism > Xenobiotics biodegradation and metabolism

[Reactions]
2-Hydroxy-2,4-pentadienoate => 4-Hydroxy-2-oxopentanoate. 2-Hydroxy-2,4-pentadienoate + H2O <=> 4-Hydroxy-2-oxopentanoate (R02601, EC 4.2.1.80). Catalysed by 2-keto-4-pentenoate hydratase: N134_10070.
2-Hydroxymuconate <=> gamma-Oxalocrotonate (R03966, EC 5.3.2.6). Catalysed by 4-oxalocrotonate tautomerase: N134_05900.
(S)-3-Hydroxybutanoyl-CoA => Acetoacetyl-CoA. (S)-3-Hydroxybutanoyl-CoA + NADP+ <=> Acetoacetyl-CoA + NADPH + H+ (R01976, EC 1.1.1.157). Catalysed by 3-hydroxybutyryl-CoA dehydrogenase: N134_00535.
Acetoacetyl-CoA => Acetyl-CoA. 2 Acetyl-CoA <=> CoA + Acetoacetyl-CoA (R00238, EC 2.3.1.9). Catalysed by acetyl-CoA C-acetyltransferase: N134_00305.
